One subsystem of Path2Models BMID000000141821, a genome-scale metabolic model of Salmonella schwarzengrund (strain CVM19633): 5 reactions and 15 genes.
The model assigns no subsystems; reactions are grouped by the KEGG pathway of their KEGG reaction, so a group may be only a fragment of its pathway. Arrows are two-way because the pipeline did not curate directions.

reaction | equation | compartment | EC | gene rule | PMID
L-glutamate:NAD+ oxidoreductase (deaminating) | H2O + NAD(+) + L-glutamate <=> H(+) + NADH(2-) + NH4(+) + 2-oxoglutarate | intracellular | 1.4.1.2, 1.4.1.3, 1.4.1.4 | SeSA_A1936 or SeSA_A1393 or SeSA_A1113 or SeSA_A3524 or MetaCyc_GH9O_2041_MONOMER | -
L-Alanine:NAD+ oxidoreductase (deaminating) | H2O + L-alanine zwitterion + NAD(+) <=> H(+) + NADH(2-) + NH4(+) + pyruvate | intracellular | 1.4.1.1 | SeSA_A2559 | -
acetyl-CoA:phosphate acetyltransferase | CoA + acetyl phosphate(2-) <=> acetyl-CoA(4-) + phosphate | intracellular | 2.3.1.8 | SeSA_A2567 or SeSA_A2700 or MetaCyc_GH9O_484_MONOMER or MetaCyc_GH9O_634_MONOMER | -
(5-L-glutamyl)-peptide:taurine 5-glutamyltransferase | taurine + (5-L-Glutamyl)-peptide <=> a peptide + 5-Glutamyl-taurine | intracellular | 2.3.2.2 | SeSA_A3742 | -
ATP:acetate phosphotransferase | acetyl phosphate(2-) + ADP <=> acetate + ATP | intracellular | 2.7.2.1, 2.7.2.15 | SeSA_A2227 or SeSA_A2566 or MetaCyc_GH9O_635_MONOMER or MetaCyc_GH9O_4035_MONOMER | -

Subsystem: Taurine and hypotaurine metabolism